One subsystem of Model Exported from COBRA Toolbox (emilpaulitz/PCM), a genome-scale metabolic model of an organism or community that the file does not name: 13 reactions and 6 genes.

- Diphosphate, Pyrophosphate + 1-(5-Phospho-D-ribosyl)-ATP + 3.84722 prot_G00228 -> Adenosine 5-triphosphate + 6 H+, proton + 5-Phosphoribosyl 1-pyrophosphate in the chloroplast. 1-(5-phospho-D-ribosyl)-ATP:diphosphate phospho-alpha-D-ribosyl-transferase (EC 2.4.2.17), encoded by ATSah_0_1G18630.
- Adenosine 5-triphosphate + 6 H+, proton + 5-Phosphoribosyl 1-pyrophosphate + 3.84722 prot_G00228 -> Diphosphate, Pyrophosphate + 1-(5-Phospho-D-ribosyl)-ATP in the chloroplast. 1-(5-phospho-D-ribosyl)-ATP:diphosphate phospho-alpha-D-ribosyl-transferase (reversible) (EC 2.4.2.17), encoded by ATSah_0_1G18630.
- H2O, water + 1-(5-Phospho-D-ribosyl)-ATP + 0.447002 prot_standard -> Diphosphate, Pyrophosphate + 3 H+, proton + Phosphoribosyl-AMP in the chloroplast. Phosphoribosyl-ATP pyrophosphohydrolase (EC 3.6.1.31), no gene assigned.
- alpha-Ketoglutarate, 2-Oxoglutarate + H+, proton + L-Histidinol phosphate + 0.0254897 prot_G00330 -> Glutamate + 3-(Imidazol-4-yl)-2-oxopropyl phosphate in the chloroplast. 5-Amino-2-oxopentanoate:2-oxoglutarate aminotransferase (EC 2.6.1.9), encoded by ATSah_0_1G64040.
- Glutamate + 3-(Imidazol-4-yl)-2-oxopropyl phosphate + 0.00350278 prot_G00330 -> alpha-Ketoglutarate, 2-Oxoglutarate + H+, proton + L-Histidinol phosphate in the chloroplast. 5-Amino-2-oxopentanoate:2-oxoglutarate aminotransferase (reversible) (EC 2.6.1.9), encoded by ATSah_0_1G64040.
- alpha-Ketoglutarate, 2-Oxoglutarate + H+, proton + L-Histidinol phosphate + 0.0243499 prot_G01284 -> Glutamate + 3-(Imidazol-4-yl)-2-oxopropyl phosphate in the chloroplast. 5-Amino-2-oxopentanoate:2-oxoglutarate aminotransferase (EC 2.6.1.9), encoded by ATSah_0_5G18640.
- Glutamate + 3-(Imidazol-4-yl)-2-oxopropyl phosphate + 0.00334615 prot_G01284 -> alpha-Ketoglutarate, 2-Oxoglutarate + H+, proton + L-Histidinol phosphate in the chloroplast. 5-Amino-2-oxopentanoate:2-oxoglutarate aminotransferase (reversible) (EC 2.6.1.9), encoded by ATSah_0_5G18640.
- H2O, water + L-Histidinol phosphate + 0.447002 prot_standard -> Orthophosphate + 2 H+, proton + L-histidinol in the chloroplast. L-histidinol-phosphate phosphohydrolase (EC 3.1.3.15), no gene assigned.
- H2O, water + Phosphoribosyl-AMP + 0.447002 prot_standard -> 5-(5-Phospho-D-ribosylaminoformimino)-1-(5-phosphoribosyl)-imidazole-4-carboxamide in the chloroplast. 1-(5-phospho-D-ribosyl)-AMP 1,6-hydrolase (EC 3.5.4.19), no gene assigned.
- 5-(5-Phospho-D-ribosylaminoformimino)-1-(5-phosphoribosyl)-imidazole-4-carboxamide + 0.447002 prot_standard -> N-(5'-Phospho-D-1'-ribulosylformimino)-5-amino-1-(5''-phospho-D-ribosyl)-4-imidazolecarboxamide in the chloroplast. N-(5'-phospho-D-ribosylformimino)-5-amino-1- (5''-phospho-D-ribosyl)-4-imidazolecarboxamide ketol-isomerase; (EC 5.3.1.16), no gene assigned.
- Glutamine + N-(5'-Phospho-D-1'-ribulosylformimino)-5-amino-1-(5''-phospho-D-ribosyl)-4-imidazolecarboxamide + 1.83303 prot_G01081 -> Glutamate + 3 H+, proton + D-erythro-1-(Imidazol-4-yl)glycerol 3-phosphate + 5-amino-1-(5-phospho-D-ribosyl)imidazole-4-carboxamide in the chloroplast. 5-[(5-phospho-1-deoxy-D-ribulos-1-ylamino)methylideneamino]-1-(5-phospho-beta-D-ribosyl)imidazole-4-carboxamide D-erythro-1-(imidazol-4-yl)glycerol 3-phosphate-lyase (L-glutamine-hydrolysing; 5-amino-1-(5-phospho-beta-D-ribosyl)imidazole-4-carboxamide-forming) (EC 4.3.2.10), encoded by ATSah_0_4G35190.
- D-erythro-1-(Imidazol-4-yl)glycerol 3-phosphate + 0.00676639 prot_G00866 -> H2O, water + 3-(Imidazol-4-yl)-2-oxopropyl phosphate in the chloroplast. D-erythro-1-(Imidazol-4-yl)glycerol 3-phosphate hydro-lyase (EC 4.2.1.19), encoded by ATSah_0_3G31600.
- D-erythro-1-(Imidazol-4-yl)glycerol 3-phosphate + 0.00680722 prot_G00973 -> H2O, water + 3-(Imidazol-4-yl)-2-oxopropyl phosphate in the chloroplast. D-erythro-1-(Imidazol-4-yl)glycerol 3-phosphate hydro-lyase (EC 4.2.1.19), encoded by ATSah_0_4G22860.

Subsystem: Histidine metabolism